A KEGG organism pathway
Organism: Flagellimonas sp. MMG031 (Prokaryotes > Bacteria > Bacteroidota > Flagellimonas)
Genes are placed on KEGG's reference pathway by orthology. The organism may not use every step.
Only part of this genome's gene assignments is listed here.

Reactions:
Succinate + Quinone => Fumarate + Hydroquinone. Quinone + Succinate <=> Hydroquinone + Fumarate (R02164, EC 1.3.5.1). Catalysed by succinate dehydrogenase flavoprotein subunit: ABNE31_03225.

Other genes on the map:
ABNE31_05160: CcoQ/FixQ family Cbb3-type cytochrome c oxidase assembly chaperone [K00407]
ppk1 (ABNE31_08195): polyphosphate kinase [K00937; EC 2.7.4.1]
atpB (ABNE31_03040): F-type H+-transporting ATPase subunit a [K02108]
atpE (ABNE31_03045): F-type H+-transporting ATPase subunit c [K02110]
atpA (ABNE31_03060): F-type H+/Na+-transporting ATPase subunit alpha [K02111; EC 7.1.2.2, 7.2.2.1]
atpD (ABNE31_01615): F-type H+/Na+-transporting ATPase subunit beta [K02112; EC 7.1.2.2, 7.2.2.1]
atpH (ABNE31_03055): F-type H+-transporting ATPase subunit delta [K02113]
atpG (ABNE31_03065): F-type H+-transporting ATPase subunit gamma [K02115]
cyoE (ABNE31_05655): heme o synthase [K02257; EC 2.5.1.141]
ABNE31_05665: cytochrome c oxidase subunit 3 [K02276; EC 7.1.1.9]

The pathway described above: Oxidative phosphorylation - Flagellimonas sp. MMG031
KEGG pathway fld00190
Class: Metabolism > Energy metabolism

Modules complete in this genome:
Cytochrome c oxidase, cbb3-type (M00156)
Cytochrome c oxidase, prokaryotes (M00155)
F-type ATPase, prokaryotes and chloroplasts (M00157)
